Urea cycle in Staphylococcus aureus M1374
Subsystem of AGORA2 Staphylococcus aureus M1374, a genome-scale metabolic model of Staphylococcus aureus M1374, version 2.01. It holds 6 reactions and 7 genes.

1. N-acetylglutamate synthase (ACGS), EC 2.3.1.1
   Acetyl-CoA + L-glutamate -> N-acetyl-L-glutamate(2-) + CoA + H+  (cytosol)
   Genes: 1169275.3.129_19_1.peg or 1169275.3.129_19_1.peg

2. Acetylornithine deacetylase, reversible (ACODAr), EC 3.5.1.14, 3.5.1.16
   N(2)-acetyl-L-ornithine + H2O <-> Acetate + Ornithine  (cytosol)
   Genes: 1169275.3.131.peg or 1169275.3.826_8.peg

3. ornithine carbamoyltransferase (OCBT), EC 2.1.3.3
   Carbamoyl phosphate + Ornithine <-> L-citrulline + H+ + phosphate  (cytosol)
   Genes: 1169275.3.1035_21.peg or 1169275.3.2532_21.peg

4. N-acetyl-g-glutamyl-phosphate reductase (AGPR), EC 1.2.1.38
   2-acetamido-5-oxopentanoate + NADP+ + phosphate <-> N-acetyl-L-gamma-glutamyl phosphate(3-) + H+ + NADPH  (cytosol)
   Genes: 1169275.3.128.peg

5. Arginase (ARGN), EC 3.5.3.1
   L-arginine + H2O -> Ornithine + Urea  (cytosol)
   Genes: WWO_RS14595

6. Spermidine Synthase (SPMS), EC 2.5.1.16
   S-Adenosylmethioninamine + Putrescine -> 5-Methylthioadenosine + H+ + Spermidine  (cytosol)

Genes: 1169275.3.129_19_1.peg, 1169275.3.131.peg, 1169275.3.826_8.peg, 1169275.3.128.peg, WWO_RS14595, 1169275.3.1035_21.peg, 1169275.3.2532_21.peg